Nucleotide salvage pathway in Streptococcus pneumoniae SPN034156
Subsystem of AGORA2 Streptococcus pneumoniae SPN034156, a genome-scale metabolic model of Streptococcus pneumoniae SPN034156, version 2.01. It holds 4 reactions and 4 genes.

1. Adenine Phosphoribosyltransferase, EC 2.4.2.7, 2.4.2.8
   Adenine + 5-Phospho-alpha-D-ribose 1-diphosphate → AMP + Diphosphate  (cytosol)
   Genes: SPN034156_RS02550
   Rhea 16612; KEGG R00190; MetaNetX MNXR95482

2. Guanine Phosphoribosyltransferase, EC 2.4.2.22, 2.4.2.7, 2.4.2.8
   Guanine + 5-Phospho-alpha-D-ribose 1-diphosphate → GMP + Diphosphate  (cytosol)
   Genes: SPN034156_RS06035
   Rhea 25427; KEGG R01229; MetaNetX MNXR100409

3. Hypoxanthine Phosphoribosyltransferase (Hypoxanthine), EC 2.4.2.8
   Hypoxanthine + 5-Phospho-alpha-D-ribose 1-diphosphate → IMP + Diphosphate  (cytosol)
   Genes: SPN034156_RS06035
   Rhea 17976; KEGG R01132; MetaNetX MNXR100752

4. uracil phosphoribosyltransferase, EC 2.4.2.9
   5-Phospho-alpha-D-ribose 1-diphosphate + uracil → Diphosphate + UMP  (cytosol)
   Genes: (SPN034156_RS09530 or SPN034156_RS01220) and SPN034156_RS01220
   KEGG R00966; MetaNetX MNXR105142